One subsystem of Escherichia coli SE11 (cgj-tang/MAMBO_MCMC_run), a genome-scale metabolic model of Escherichia coli SE11: 13 reactions and 6 genes.
The model file names no subsystems; reactions are grouped by the subsystem or pathway that their identifiers have in BiGG, VMH, KEGG or MetaCyc, so a group may be only a fragment of its pathway.

1. 3-hydroxybutyryl-CoA dehydrogenase, EC 1.1.1.157
   3-hydroxyadipyl-CoA + NAD+ → 2 H+ + NADH + 3-Oxoadipyl-CoA  (cytosol)

2. Hexadecanoyl(palmitoyl)-glycerol-3-phosphate O-acyltransferase
   Glycerol 3-phosphate + fa6coa,Iso-C16:0 CoA Isohexadecanoyl-CoA ⇌ 1-hexadecanoyl-sn-glycerol 3-phosphate + CoA  (cytosol)
   Genes: (6666666.59080.peg.3556 and 6666666.59080.peg.1302) or 6666666.59080.peg.4567

3. Peptidoglycan subunit synthesis
   Peptidoglycan polymer (n-1 subunits) + H+ + Undecaprenyl-diphospho-N-acetylmuramoyl-(N-acetylglucosamine)-L-ala-D-glu-meso-2,6-diaminopimeloyl-D-ala-D-ala → Peptidoglycan polymer (n subunits) + CO2 + Undecaprenyl diphosphate  (cytosol)
   Genes: 6666666.59080.peg.275 or 6666666.59080.peg.3877

4. Tetradecanoyl-CoA(myristoyl)-glycerol-3-phosphate O-acyltransferase
   Glycerol 3-phosphate + Tetradecanoyl-CoA (n-C14:0CoA) ⇌ 1-tetradecanoyl-sn-glycerol 3-phosphate + CoA  (cytosol)
   Genes: (6666666.59080.peg.3556 and 6666666.59080.peg.1302) or 6666666.59080.peg.4567

5. myristoyl-lipoteichoic acid synthesis (n=24), linked, N-acetylglucosamine substituted, EC 2.7.8.-
   Myristoyllipoteichoic acid (n=24), linked, unsubstituted + 24 UDP-N-acetyl-alpha-D-glucosamine(2-) ⇌ 24 H+ + Myristoyllipoteichoic acid (n=24), linked, N-acetyl-D-glucosamine + 24 UDP  (cytosol)
   Genes: 6666666.59080.peg.4293

6. palmitoyl-lipoteichoic acid synthesis (n=24), linked, N-acetylglucosamine substituted, EC 2.7.8.-
   Palmitoyllipoteichoic acid (n=24), linked, unsubstituted + 24 UDP-N-acetyl-alpha-D-glucosamine(2-) ⇌ 24 H+ + Palmitoyllipoteichoic acid (n=24), linked, N-acetyl-D-glucosamine + 24 UDP  (cytosol)
   Genes: 6666666.59080.peg.4293

7. stearoyl-lipoteichoic acid synthesis (n=24), linked, N-acetylglucosamine substituted, EC 2.7.8.-
   Stearoyllipoteichoic acid (n=24), linked, unsubstituted + 24 UDP-N-acetyl-alpha-D-glucosamine(2-) ⇌ 24 H+ + Stearoyllipoteichoic acid (n=24), linked, N-acetyl-D-glucosamine + 24 UDP  (cytosol)
   Genes: 6666666.59080.peg.4293

8. anteisopentadecanoyl-lipoteichoic acid synthesis (n=24), linked, N-acetylglucosamine substituted, EC 2.7.8.-
   Anteisopentadecanoyllipoteichoic acid (n=24), linked, unsubstituted + 24 UDP-N-acetyl-alpha-D-glucosamine(2-) ⇌ Anteisopentadecanoyllipoteichoic acid (n=24), linked, N-acetyl-D-glucosamine + 24 H+ + 24 UDP  (cytosol)
   Genes: 6666666.59080.peg.4293

9. anteisoheptadecanoyl-lipoteichoic acid synthesis (n=24), linked, N-acetylglucosamine substituted, EC 2.7.8.-
   Anteisoheptadecanoyllipoteichoic acid (n=24), linked, unsubstituted + 24 UDP-N-acetyl-alpha-D-glucosamine(2-) ⇌ Anteisoheptadecanoyllipoteichoic acid (n=24), linked, N-acetyl-D-glucosamine + 24 H+ + 24 UDP  (cytosol)
   Genes: 6666666.59080.peg.4293

10. isotetradecanoyl-lipoteichoic acid synthesis (n=24), linked, N-acetylglucosamine substituted, EC 2.7.8.-
   Isotetradecanoyllipoteichoic acid (n=24), linked, unsubstituted + 24 UDP-N-acetyl-alpha-D-glucosamine(2-) ⇌ 24 H+ + Isotetradecanoyllipoteichoic acid (n=24), linked, N-acetyl-D-glucosamine + 24 UDP  (cytosol)
   Genes: 6666666.59080.peg.4293

11. isopentadecanoyl-lipoteichoic acid synthesis (n=24), linked, N-acetylglucosamine substituted, EC 2.7.8.-
   Isopentadecanoyllipoteichoic acid (n=24), linked, unsubstituted + 24 UDP-N-acetyl-alpha-D-glucosamine(2-) ⇌ 24 H+ + Isopentadecanoyllipoteichoic acid (n=24), linked, N-acetyl-D-glucosamine + 24 UDP  (cytosol)
   Genes: 6666666.59080.peg.4293

12. isohexadecanoyl-lipoteichoic acid synthesis (n=24), linked, N-acetylglucosamine substituted, EC 2.7.8.-
   Isohexadecanoyllipoteichoic acid (n=24), linked, unsubstituted + 24 UDP-N-acetyl-alpha-D-glucosamine(2-) ⇌ 24 H+ + Isohexadecanoyllipoteichoic acid (n=24), linked, N-acetyl-D-glucosamine + 24 UDP  (cytosol)
   Genes: 6666666.59080.peg.4293

13. isoheptadecanoyl-lipoteichoic acid synthesis (n=24), linked, N-acetylglucosamine substituted, EC 2.7.8.-
   Isoheptadecanoyllipoteichoic acid (n=24), linked, unsubstituted + 24 UDP-N-acetyl-alpha-D-glucosamine(2-) ⇌ 24 H+ + Isoheptadecanoyllipoteichoic acid (n=24), linked, N-acetyl-D-glucosamine + 24 UDP  (cytosol)
   Genes: 6666666.59080.peg.4293

Genes: 6666666.59080.peg.3556, 6666666.59080.peg.1302, 6666666.59080.peg.4567, 6666666.59080.peg.275, 6666666.59080.peg.3877, 6666666.59080.peg.4293

Subsystem: Cell wall biosynthesis